Achromobacter xylosoxidans GCA_032703345.1 (cristalzucsd/Achromobacter_xylosoxidans): Reactions with no subsystem
Organism: Achromobacter xylosoxidans
19 reactions and 9 genes.

reaction | equation | compartment | EC | gene rule | PMID
Superoxide dismutase | 2 H+ + 2 Superoxide anion -> O2 + Hydrogen peroxide | periplasm | 1.15.1.1 | G_WOB71145__46__1 [WOB71145.1] or G_WOB71145__46__1 [WOB71145.1] or G_WOB71552__46__1 [WOB71552.1] or G_WOB77140__46__1 [WOB77140.1] | -
Aminopeptidase | H2O + L alanylglycine <-> L-Alanine + Glycine | cytoplasm | - | - | -
E. coli biomass objective function (iML1515) - core - with 75.37 GAM estimate | 0.000714625 10-Formyltetrahydrofolate [cytoplasm] + 0.000714625 Pyridoxal 5'-phosphate [cytoplasm] + 0.000492846 Two disacharide linked murein units, tripeptide crosslinked tetrapeptide (A2pm->D-ala) (middle of chain) [periplasm] + 0.192098 L-Threonine [cytoplasm] + 0.000714625 Reduced glutathione [cytoplasm] + 0.000714625 Thiamine diphosphate [cytoplasm] + 0.000255337 Nickel [cytoplasm] + 0.000546247 Manganese [cytoplasm] + 2.24322e-05 Molybdopterin guanine dinucleotide [cytoplasm] + 0.000714625 Siroheme [cytoplasm] + 0.279582 L-Serine [cytoplasm] + 0.176177 CTP [cytoplasm] + 0.000894083 Acetyl-CoA [cytoplasm] + 0.237993 L-Arginine [cytoplasm] + 0.315858 L-Aspartate [cytoplasm] + 0.00109567 Two linked disacharide tripeptide murein units (uncrosslinked, middle of chain) [periplasm] + 0.000714625 5-Methyltetrahydrofolate [cytoplasm] + 0.00586762 NAD+ [cytoplasm] + 0.00685773 Magnesium [cytoplasm] + 0.438244 L-Methionine [cytoplasm] + 0.010287 Ammonium [cytoplasm] + 0.000714625 Chorismate [cytoplasm] + 0.000269566 Zinc [cytoplasm] + 0.000714625 Ubiquinol-8 [cytoplasm] + 0.550902 L-Tyrosine [cytoplasm] + 0.0116256 L-Cysteine [cytoplasm] + 0.000714625 S-Adenosyl-L-methionine [cytoplasm] + 0.280834 L-Tryptophan [cytoplasm] + 0.111063 L-Lysine [cytoplasm] + 75.4606 ATP [cytoplasm] + 0.000714625 5,6,7,8-Tetrahydrofolate [cytoplasm] + 0.0197853 DTTP [cytoplasm] + 0.126409 Phosphatidylethanolamine (dihexadecanoyl, n-C16:0) [periplasm] + 0.0303372 Phosphatidylglycerol (dihexadecanoyl, n-C16:0) [periplasm] + 0.302691 Glycogen [cytoplasm] + 0.0417704 DCTP [cytoplasm] + 0.00842653 Cardiolipin (tetrahexadecanoyl, n-C16:0) [periplasm] + 0.000282021 Cardiolipin (tetraoctadec-11-enoyl, n-C18:1) [periplasm] + 0.00423127 Phosphatidylethanolamine (dioctadec-11-enoyl, n-C18:1) [periplasm] + 1.97629e-05 Co2+ [cytoplasm] + 0.0834495 UTP [cytoplasm] + 0.154303 Potassium [cytoplasm] + 0.00530832 Fe2+ [cytoplasm] + 0.0197611 DATP [cytoplasm] + 0.00143246 NADP+ [cytoplasm] + 0.169985 L-Glutamate [cytoplasm] + 0.385286 L-Isoleucine [cytoplasm] + 0.000714625 Heme O [cytoplasm] + 0.00438347 Two linked disacharide tetrapeptide murein units (uncrosslinked, middle of chain) [periplasm] + 0.0839953 L-Glutamine [cytoplasm] + 0.00101551 Phosphatidylglycerol (dioctadec-11-enoyl, n-C18:1) [periplasm] + 0.00617235 Iron (Fe3+) [cytoplasm] + 2.24322e-05 Molybdopterin cytosine dinucleotide [cytoplasm] + 0.166992 L-Alanine [cytoplasm] + 0.537977 L-Phenylalanine [cytoplasm] + 0.000714625 5,10-Methylenetetrahydrofolate [cytoplasm] + 0.000560476 Copper [cytoplasm] + 0.000176253 Undecaprenyl diphosphate [cytoplasm] + 0.0152015 KDO(2)-lipid IV(A) [extracellular] + 70.457 H2O [cytoplasm] + 0.00411464 Calcium [cytoplasm] + 0.0813022 Glycine [cytoplasm] + 9.93425e-05 Malonyl CoA [cytoplasm] + 0.00443805 Two disacharide linked murein units, tetrapeptide corsslinked tetrapeptide (A2pm->D-ala) (middle of chain) [periplasm] + 0.00411464 Chloride [cytoplasm] + 0.00802618 Phosphatidylethanolamine (dihexadec-9enoyl, n-C16:1) [periplasm] + 0.00822014 L-Histidine [cytoplasm] + 2.05534e-05 [2Fe-2S] iron-sulfur cluster [cytoplasm] + 0.000714625 Riboflavin [cytoplasm] + 0.00192628 Phosphatidylglycerol (dihexadec-9-enoyl, n-C16:1) [periplasm] + 0.00342926 Sulfate [cytoplasm] + 0.106617 Putrescine [cytoplasm] + 0.17603 GTP [cytoplasm] + 6.4092e-06 Biotin [cytoplasm] + 0.000714625 Protoheme [cytoplasm] + 0.00107354 NADPH [cytoplasm] + 0.241178 L-Valine [cytoplasm] + 0.319096 L-Proline [cytoplasm] + 5.53361e-06 Molybdate [cytoplasm] + 0.000205534 [4Fe-4S] iron-sulfur cluster [cytoplasm] + 0.000144207 NADH [cytoplasm] + 0.00184585 CoA [cytoplasm] + 0.192098 L-Asparagine [cytoplasm] + 0.315858 L-Leucine [cytoplasm] + 0.00054824 Three disacharide linked murein units (tetrapeptide crosslinked tetrapeptide (A2pm->D-ala) & tetrapeptide corsslinked tetrapeptide (A2pm->D-ala)) (middle of chain) [periplasm] + 0.0417354 DGTP [cytoplasm] + 0.000714625 FAD [cytoplasm] + 0.000314051 Succinyl-CoA [cytoplasm] + 0.000535079 Cardiolipin (tetrahexadec-9-enoyl, n-C16:1) [periplasm] -> 75.3772 H+ [cytoplasm] + 75.3772 ADP [cytoplasm] + 75.3741 Phosphate [cytoplasm] + 0.642056 Diphosphate [cytoplasm] | several | - | - | -
Aminopeptidase | H2O + Ala Gln <-> L-Glutamine + L-Alanine | cytoplasm | - | - | -
Aminopeptidase | H2O + Ala L glu L <-> L-Glutamate + L-Alanine | cytoplasm | - | - | -
Aminopeptidase | H2O + Ala His <-> L-Alanine + L-Histidine | cytoplasm | - | - | -
Aminopeptidase | H2O + Ala Leu <-> L-Alanine + L-Leucine | cytoplasm | - | - | -
Aminopeptidase | H2O + Ala L Thr L <-> L-Threonine + L-Alanine | cytoplasm | - | - | -
Aminopeptidase | H2O + Met L ala L <-> L-Methionine + L-Alanine | cytoplasm | - | - | -
E. coli biomass objective function (iML1515) - WT - with 75.37 GAM estimate | 0.000223 10-Formyltetrahydrofolate [cytoplasm] + 0.000223 Pyridoxal 5'-phosphate [cytoplasm] + 0.000605 Two disacharide linked murein units, tripeptide crosslinked tetrapeptide (A2pm->D-ala) (middle of chain) [periplasm] + 0.246506 L-Threonine [cytoplasm] + 0.000223 Adenosylcobalamin [cytoplasm] + 0.000223 Reduced glutathione [cytoplasm] + 0.000223 Thiamine diphosphate [cytoplasm] + 0.000307 Nickel [cytoplasm] + 0.000658 Manganese [cytoplasm] + 7e-06 Molybdopterin guanine dinucleotide [cytoplasm] + 0.000223 Siroheme [cytoplasm] + 0.209684 L-Serine [cytoplasm] + 0.129799 CTP [cytoplasm] + 0.000279 Acetyl-CoA [cytoplasm] + 0.28742 L-Arginine [cytoplasm] + 0.234232 L-Aspartate [cytoplasm] + 0.001345 Two linked disacharide tripeptide murein units (uncrosslinked, middle of chain) [periplasm] + 0.000223 5-Methyltetrahydrofolate [cytoplasm] + 0.001787 NAD+ [cytoplasm] + 0.008253 Magnesium [cytoplasm] + 0.149336 L-Methionine [cytoplasm] + 0.012379 Ammonium [cytoplasm] + 0.000223 Chorismate [cytoplasm] + 0.000324 Zinc [cytoplasm] + 0.000223 Ubiquinol-8 [cytoplasm] + 0.133993 L-Tyrosine [cytoplasm] + 0.088988 L-Cysteine [cytoplasm] + 0.000223 S-Adenosyl-L-methionine [cytoplasm] + 0.055234 L-Tryptophan [cytoplasm] + 0.333448 L-Lysine [cytoplasm] + 75.5522 ATP [cytoplasm] + 0.000223 5,6,7,8-Tetrahydrofolate [cytoplasm] + 0.024805 DTTP [cytoplasm] + 0.044164 Phosphatidylethanolamine (dihexadecanoyl, n-C16:0) [periplasm] + 0.010599 Phosphatidylglycerol (dihexadecanoyl, n-C16:0) [periplasm] + 0.154187 Glycogen [cytoplasm] + 0.025612 DCTP [cytoplasm] + 0.002944 Cardiolipin (tetrahexadecanoyl, n-C16:0) [periplasm] + 0.00118 Cardiolipin (tetraoctadec-11-enoyl, n-C18:1) [periplasm] + 0.008151 Core oligosaccharide lipid A [extracellular] + 0.017704 Phosphatidylethanolamine (dioctadec-11-enoyl, n-C18:1) [periplasm] + 2.4e-05 Co2+ [cytoplasm] + 0.140101 UTP [cytoplasm] + 0.18569 Potassium [cytoplasm] + 0.006388 Fe2+ [cytoplasm] + 0.024805 DATP [cytoplasm] + 0.000112 NADP+ [cytoplasm] + 0.255712 L-Glutamate [cytoplasm] + 0.006744 Spermidine [cytoplasm] + 0.282306 L-Isoleucine [cytoplasm] + 0.000223 Heme O [cytoplasm] + 0.005381 Two linked disacharide tetrapeptide murein units (uncrosslinked, middle of chain) [periplasm] + 0.255712 L-Glutamine [cytoplasm] + 0.004249 Phosphatidylglycerol (dioctadec-11-enoyl, n-C18:1) [periplasm] + 0.007428 Iron (Fe3+) [cytoplasm] + 7e-06 Molybdopterin cytosine dinucleotide [cytoplasm] + 0.499149 L-Alanine [cytoplasm] + 0.180021 L-Phenylalanine [cytoplasm] + 0.000223 5,10-Methylenetetrahydrofolate [cytoplasm] + 0.000223 2-Demethylmenaquinol 8 [cytoplasm] + 0.000674 Copper [cytoplasm] + 3e-06 Lipoate (protein bound) [cytoplasm] + 5.5e-05 Undecaprenyl diphosphate [cytoplasm] + 70.0288 H2O [cytoplasm] + 0.004952 Calcium [cytoplasm] + 0.595297 Glycine [cytoplasm] + 3.1e-05 Malonyl CoA [cytoplasm] + 0.005448 Two disacharide linked murein units, tetrapeptide corsslinked tetrapeptide (A2pm->D-ala) (middle of chain) [periplasm] + 0.000223 Menaquinol 8 [cytoplasm] + 0.004952 Chloride [cytoplasm] + 0.03435 Phosphatidylethanolamine (dihexadec-9enoyl, n-C16:1) [periplasm] + 0.092056 L-Histidine [cytoplasm] + 2.5e-05 [2Fe-2S] iron-sulfur cluster [cytoplasm] + 0.000223 Riboflavin [cytoplasm] + 0.008244 Phosphatidylglycerol (dihexadec-9-enoyl, n-C16:1) [periplasm] + 0.004126 Sulfate [cytoplasm] + 0.03327 Putrescine [cytoplasm] + 0.209121 GTP [cytoplasm] + 2e-06 Biotin [cytoplasm] + 0.000223 Protoheme [cytoplasm] + 0.000335 NADPH [cytoplasm] + 0.411184 L-Valine [cytoplasm] + 0.214798 L-Proline [cytoplasm] + 7e-06 Molybdate [cytoplasm] + 0.000248 [4Fe-4S] iron-sulfur cluster [cytoplasm] + 4.5e-05 NADH [cytoplasm] + 0.000168 CoA [cytoplasm] + 0.234232 L-Asparagine [cytoplasm] + 0.437778 L-Leucine [cytoplasm] + 0.000223 Enterochelin [cytoplasm] + 0.000673 Three disacharide linked murein units (tetrapeptide crosslinked tetrapeptide (A2pm->D-ala) & tetrapeptide corsslinked tetrapeptide (A2pm->D-ala)) (middle of chain) [periplasm] + 0.025612 DGTP [cytoplasm] + 0.000223 FAD [cytoplasm] + 9.8e-05 Succinyl-CoA [cytoplasm] + 0.00229 Cardiolipin (tetrahexadec-9-enoyl, n-C16:1) [periplasm] -> 75.3772 H+ [cytoplasm] + 75.3772 ADP [cytoplasm] + 75.3732 Phosphate [cytoplasm] + 0.749831 Diphosphate [cytoplasm] | several | - | - | -
Aminopeptidase | H2O + Gly Met <-> L-Methionine + Glycine | cytoplasm | - | - | -
Aminopeptidase | H2O + Gly Gln <-> L-Glutamine + Glycine | cytoplasm | - | - | -
Glutaredoxin reductase | 2 Reduced glutathione + Glutaredoxin (oxidized) -> Glutaredoxin (reduced) + Oxidized glutathione | cytoplasm | 1.8.4.2 | G_WOB77171__46__1 [WOB77171.1] | -
DsbD reductase | Fused thiol:disulfide interchange protein (oxidized) + Reduced thioredoxin -> Fused thiol:disulfide interchange protein (reduced) + Oxidized thioredoxin | cytoplasm | - | G_WOB75834__46__1 [WOB75834.1] and G_WOB77171__46__1 [WOB77171.1] | -
NADH peroxidase | H+ + Hydrogen peroxide + NADH -> NAD+ + 2 H2O | cytoplasm | 1.11.1.1 | G_WOB72658__46__1 [WOB72658.1] | -
DsbC:glutathione thiotransferase | Protein disulfide isomerase II (oxidized) + 2 Reduced glutathione -> Protein disulfide isomerase II (reduced) + Oxidized glutathione | periplasm | - | G_WOB74269__46__1 [WOB74269.1] | -
DsbG:glutathione thiotransferase | Periplasmic disulfide isomerase/thiol-disulphide oxidase (oxidized) + 2 Reduced glutathione -> Oxidized glutathione + Periplasmic disulfide isomerase/thiol-disulphide oxidase (reduced) | periplasm | - | G_WOB72892__46__1 [WOB72892.1] | -
Pyruvate oximation | Pyruvate + H+ + Hydroxylamine -> H2O + Pyruvic oxime | periplasm | - | none (spontaneous) | -
Pyruvic oxime dioxygenase | O2 + Pyruvic oxime -> Pyruvate + 2 H+ + Nitrite | periplasm | - | G_WOB76213__46__1 [WOB76213.1] | -

Genes: G_WOB71145__46__1, G_WOB71552__46__1, G_WOB77140__46__1, G_WOB77171__46__1, G_WOB75834__46__1, G_WOB72658__46__1, G_WOB76213__46__1, G_WOB74269__46__1, G_WOB72892__46__1